Cardiolipin Biosynthesis CL(13:0/13:0/16:0/23:0) (SMP0665620)

Organism: Rattus norvegicus
Category: Metabolite Pathway / Metabolic
Propagated by homology from SMP0225109

Summary:
Cardiolipin (CL) is an important component of the inner mitochondrial membrane where it constitutes about 20% of the total lipid composition. It is essential for the optimal function of numerous enzymes that are involved in mitochondrial energy metabolism (Wikipedia). Cardiolipin biosynthesis occurs mainly in the mitochondria, but there also exists an alternative synthesis route for CDP-diacylglycerol that takes place in the endoplasmic reticulum. This second route may supplement this pathway. All membrane-localized enzymes are coloured dark green in the image. First, dihydroxyacetone phosphate (or glycerone phosphate) from glycolysis is used by the cytosolic enzyme glycerol-3-phosphate dehydrogenase [NAD(+)] to synthesize sn-glycerol 3-phosphate. Second, the mitochondrial outer membrane enzyme glycerol-3-phosphate acyltransferase esterifies an acyl-group to the sn-1 position of sn-glycerol 3-phosphate to form 1-acyl-sn-glycerol 3-phosphate (lysophosphatidic acid or LPA). Third, the enzyme 1-acyl-sn-glycerol-3-phosphate acyltransferase converts LPA into phosphatidic acid (PA or 1,2-diacyl-sn-glycerol 3-phosphate) by esterifying an acyl-group to the sn-2 position of the glycerol backbone. PA is then transferred to the inner mitochondrial membrane to continue cardiolipin synthesis. Fourth, magnesium-dependent phosphatidate cytidylyltransferase catalyzes the conversion of PA into CDP-diacylglycerol. Fifth, CDP-diacylglycerol--glycerol-3-phosphate 3-phosphatidyltransferase synthesizes phosphatidylglycerophosphate (PGP). Sixth, phosphatidylglycerophosphatase and protein-tyrosine phosphatase dephosphorylates PGP to form phosphatidylglycerol (PG). Last, cardiolipin synthase catalyzes the synthesis of cardiolipin by transferring a phosphatidyl group from a second CDP-diacylglycerol to PG. It requires a divalent metal cation cofactor.

References:
PMID 15057822, PMID 22673903, PMID 15489334, PMID 15632090